One subsystem of Lactobacillus fermentum IFO 3956 (Tjmoutinho/Lactobacillus), a genome-scale metabolic model of Limosilactobacillus fermentum IFO 3956: 15 reactions and 21 genes.
The model file names no subsystems; reactions are grouped by the subsystem or pathway that their identifiers have in BiGG, VMH, KEGG or MetaCyc, so a group may be only a fragment of its pathway.

1. ATP:D-ribose 5-phosphotransferase, EC 2.7.1.15
   ATP + D-Ribose ⇌ ADP + H+ + ribose-5-phosphate  (cytosol)
   Genes: 334390_._5_._peg_._1864 or 334390_._5_._peg_._1916 or 334390_._5_._peg_._1920

2. ATP:D-ribose-5-phosphate diphosphotransferase, EC 2.7.6.1
   ATP + ribose-5-phosphate ⇌ AMP + H+ + PRPP  (cytosol)
   Genes: 334390_._5_._peg_._215 or 334390_._5_._peg_._640

3. Sedoheptulose-7-phosphate:D-glyceraldehyde-3-phosphate glycolaldehyde transferase, EC 2.2.1.1
   Glyceraldehyde3-phosphate + Sedoheptulose7-phosphate ⇌ ribose-5-phosphate + D-Xylulose5-phosphate  (cytosol)
   Genes: 334390_._5_._peg_._1897 or 334390_._5_._peg_._1902

4. D-Ribose 1,5-phosphomutase, EC 5.4.2.2, 5.4.2.7
   Ribose 1-phosphate ⇌ ribose-5-phosphate  (cytosol)
   Genes: 334390_._5_._peg_._26

5. D-Ribulose-5-phosphate 3-epimerase, EC 5.1.3.1
   D-Ribulose5-phosphate ⇌ D-Xylulose5-phosphate  (cytosol)
   Genes: 334390_._5_._peg_._1369 or 334390_._5_._peg_._101

6. D-Xylulose 5-phosphate D-glyceraldehyde-3-phosphate-lyase (adding phosphate; acetyl-phosphate-forming), EC 4.1.2.22, 4.1.2.9
   Phosphate + D-Xylulose5-phosphate → H2O + Glyceraldehyde3-phosphate + Acetylphosphate  (cytosol)
   Genes: 334390_._5_._peg_._1925

7. sedoheptulose-7-phosphate:D-glyceraldehyde-3-phosphate glyceronetransferase, EC 2.2.1.2
   Glyceraldehyde3-phosphate + Sedoheptulose7-phosphate ⇌ D-fructose-6-phosphate + D-Erythrose4-phosphate  (cytosol)
   Genes: 334390_._5_._peg_._1898

8. 2-deoxy-D-ribose-5-phosphate acetaldehyde-lyase (D-glyceraldehyde-3-phosphate-forming), EC 4.1.2.4
   deoxyribose-5-phosphate ⇌ Acetaldehyde + Glyceraldehyde3-phosphate  (cytosol)
   Genes: 334390_._5_._peg_._1918

9. ATP:2-dehydro-3-deoxy-D-gluconate 6-phosphotransferase, EC 2.7.1.178, 2.7.1.45
   ATP + 2-keto-3-deoxygluconate ⇌ ADP + H+ + 2-Keto-3-deoxy-6-phosphogluconate  (cytosol)
   Genes: 334390_._5_._peg_._882 or 334390_._5_._peg_._884

10. ATP:(R)-glycerate 2-phosphotransferase, EC 2.7.1.-, 2.7.1.165, 2.7.1.31
   ATP + Glycerate ⇌ ADP + H+ + 2-Phospho-D-glycerate  (cytosol)
   Genes: 334390_._5_._peg_._1030

11. Deoxyribokinase, EC 2.7.1.15
   ADP + H+ + deoxyribose-5-phosphate ⇌ ATP + Thyminose  (cytosol)
   Genes: 334390_._5_._peg_._1864 or 334390_._5_._peg_._1916 or 334390_._5_._peg_._1920

12. ATP:D-Gluconate 6-phosphotransferase, EC 2.7.1.12
   ATP + GLCN ⇌ ADP + H+ + 6-Phospho-D-gluconate  (cytosol)
   Genes: 334390_._5_._peg_._1162 or 334390_._5_._peg_._1162

13. 6-Phospho-D-gluconate:NADP+ 2-oxidoreductase (decarboxylating), EC 1.1.1.351, 1.1.1.44
   NADP + 6-Phospho-D-gluconate → NADPH + CO2 + D-Ribulose5-phosphate  (cytosol)
   Genes: 334390_._5_._peg_._1939

14. beta-D-Glucose-6-phosphate:NADP+ 1-oxoreductase, EC 1.1.1.49
   NADP + beta-D-Glucose 6-phosphate ⇌ NADPH + H+ + 6-phospho-D-glucono-1-5-lactone  (cytosol)
   Genes: 334390_._5_._peg_._1938

15. 6-Phospho-D-glucono-1,5-lactone lactonohydrolase, EC 3.1.1.31
   H2O + 6-phospho-D-glucono-1-5-lactone → H+ + 6-Phospho-D-gluconate  (cytosol)
   Genes: 334390_._5_._peg_._1750 or 334390_._5_._peg_._608

Genes: 334390_._5_._peg_._1864, 334390_._5_._peg_._1916, 334390_._5_._peg_._1920, 334390_._5_._peg_._882, 334390_._5_._peg_._884, 334390_._5_._peg_._1369, 334390_._5_._peg_._101, 334390_._5_._peg_._1030, 334390_._5_._peg_._1750, 334390_._5_._peg_._608, 334390_._5_._peg_._1898, 334390_._5_._peg_._1918, 334390_._5_._peg_._215, 334390_._5_._peg_._640, 334390_._5_._peg_._1939, 334390_._5_._peg_._1925, 334390_._5_._peg_._1897, 334390_._5_._peg_._1902, 334390_._5_._peg_._1162, 334390_._5_._peg_._1938, 334390_._5_._peg_._26

Subsystem: Pentose phosphate pathway